lipid A-core biosynthesis (E. coli K-12) in an organism or community that the file does not name
Subsystem of output_orthofinder_from_IAI1 (PaulineGHG/aucomana), a genome-scale metabolic model of an organism or community that the file does not name. It holds 3 reactions and 4 genes.

1. ADP-heptose:LPS heptosyltransferase II (RXN0-5061)
   heptosyl-Kdo2-lipid A + ADP-L-glycero-β-D-manno-heptose => H+ + (heptosyl)2-Kdo2-lipid A + ADP  (cytosol)
   Genes: (SF3661) or (SF3660)

2. kinase that phosphorylates core heptose of lipopolysaccharide (RXN0-5121)
   glucosyl-(heptosyl)2-Kdo2-lipid A + ATP => H+ + glucosyl-(heptosyl)2-Kdo2-lipid A-phosphate + ADP  (cytosol)
   Genes: SF3667

3. UDP-glucose:(Glucosyl) LPS alpha1, 3-glucosyltransferase (RXN0-5125)
   UDP-α-D-glucose + galactosyl-(1→6)-glucosyl-(1→3)-(heptosyl)3-Kdo2-lipid A-bisphosphate => galactosyl-(glucosyl)2-(heptosyl)3-Kdo2-lipid A-bisphosphate + UDP + H+  (cytosol)
   Genes: SF3666

Genes: SF3661, SF3660, SF3667, SF3666